glycogen degradation I in an organism or community that the file does not name
Subsystem of agita_genomic (mishakula-group/Dechloromonas_agitata_GSM), a genome-scale metabolic model of an organism or community that the file does not name. It holds 39 reactions and 4 genes.

reaction | equation | compartment | EC | gene rule | PMID
ATP:D-glucose 6-phosphotransferase | D-Glucose-c0 + ATP-c0 => H+-c0 + ADP-c0 + D-glucose-6-phosphate-c0 | cytosol | 2.7.1.1, 2.7.1.2 | NZ_KI912532_1_1518176_1517277 | -
alpha-D-Glucose 1-phosphate 1,6-phosphomutase | Glucose-1-phosphate-c0 <=> D-glucose-6-phosphate-c0 | cytosol | 5.4.2.2, 2.7.5.1 | NZ_KI912532_1_3613398_3614762 | -
ITP:D-glucose 6-phosphotransferase | D-Glucose-c0 + ITP-c0 => H+-c0 + D-glucose-6-phosphate-c0 + IDP-c0 | cytosol | 2.7.1.1, 2.7.1.2 | NZ_KI912532_1_1518176_1517277 | -
ATP:D-fructose 6-phosphotransferase | ATP-c0 + D-Fructose-c0 => H+-c0 + ADP-c0 + D-fructose-6-phosphate | cytosol | 2.7.1.4 | NZ_KI912532_1_1518176_1517277 or NZ_KI912532_1_839601_840488 | -
ITP:D-fructose 6-phosphotransferase | ITP-c0 + D-Fructose-c0 => H+-c0 + IDP-c0 + D-fructose-6-phosphate | cytosol | 2.7.1.1, 2.7.1.2 | NZ_KI912532_1_1518176_1517277 | -
D-Ribose 1,5-phosphomutase | Ribose 1-phosphate-c0 <=> ribose-5-phosphate | cytosol | 5.4.2.2, 2.7.5.1 | NZ_KI912532_1_3613398_3614762 | -
dATP:D-glucose 6-phosphotransferase | D-Glucose-c0 + dATP-c0 => H+-c0 + D-glucose-6-phosphate-c0 + dADP-c0 | cytosol | 2.7.1.1, 2.7.1.2 | NZ_KI912532_1_1518176_1517277 | -
dATP:D-fructose 6-phosphotransferase | D-Fructose-c0 + dATP-c0 => H+-c0 + D-fructose-6-phosphate + dADP-c0 | cytosol | 2.7.1.1, 2.7.1.2 | NZ_KI912532_1_1518176_1517277 | -
ATP:D-mannose 6-phosphotransferase | ATP-c0 + D-Mannose-c0 => H+-c0 + ADP-c0 + D-mannose-6-phosphate-c0 | cytosol | 2.7.1.7 | NZ_KI912532_1_1518176_1517277 or NZ_KI912532_1_839601_840488 | -
ITP:D-mannose 6-phosphotransferase | ITP-c0 + D-Mannose-c0 => H+-c0 + IDP-c0 + D-mannose-6-phosphate-c0 | cytosol | 2.7.1.1, 2.7.1.2 | NZ_KI912532_1_1518176_1517277 | -
dATP:D-mannose 6-phosphotransferase | dATP-c0 + D-Mannose-c0 => H+-c0 + D-mannose-6-phosphate-c0 + dADP-c0 | cytosol | 2.7.1.1, 2.7.1.2 | NZ_KI912532_1_1518176_1517277 | -
ATP:beta-D-glucose 6-phosphotransferase | ATP-c0 + beta-D-Glucose => H+-c0 + ADP-c0 + beta-D-Glucose 6-phosphate-c0 | cytosol | 2.7.1.1, 2.7.1.2 | NZ_KI912532_1_1518176_1517277 | -
alpha-D-glucose 1,6-phosphomutase | Glucose-1-phosphate-c0 <=> beta-D-Glucose 6-phosphate-c0 | cytosol | 5.4.2.2, 2.7.5.1 | NZ_KI912532_1_3613398_3614762 | -
ATP:D-glucosamine 6-phosphotransferase | ATP-c0 + GLUM-c0 => H+-c0 + ADP-c0 + D-Glucosamine phosphate-c0 | cytosol | 2.7.1.1, 2.7.1.2 | NZ_KI912532_1_1518176_1517277 | -
ITP:D-glucosamine 6-phosphotransferase | ITP-c0 + GLUM-c0 => H+-c0 + IDP-c0 + D-Glucosamine phosphate-c0 | cytosol | 2.7.1.1, 2.7.1.2 | NZ_KI912532_1_1518176_1517277 | -
dATP:D-glucosamine 6-phosphotransferase | dATP-c0 + GLUM-c0 => H+-c0 + D-Glucosamine phosphate-c0 + dADP-c0 | cytosol | 2.7.1.1, 2.7.1.2 | NZ_KI912532_1_1518176_1517277 | -
alpha-D-Hexose 1-phosphate 1,6-phosphomutase | alpha-D-Hexose 1-phosphate <=> alpha-D-Hexose 6-phosphate | cytosol | 5.4.2.2, 2.7.5.1 | NZ_KI912532_1_3613398_3614762 | -
1,4-alpha-D-Glucan:orthophosphate alpha-D-glucosyltransferase | Phosphate-c0 + Starch-c0 => Glucose-1-phosphate-c0 + Amylose | cytosol | 2.4.1.1 | NZ_KI912532_1_1508527_1506422 | -
glycogen phosphorylase | Phosphate-c0 + branching glycogen-c0 <=> Glucose-1-phosphate-c0 + glycogen(n-1)branch | cytosol | 2.4.1.1 | NZ_KI912532_1_1508527_1506422 | -
ITP:D-glucose 6-phosphotransferase | ITP-c0 + alpha-D-Glucose-c0 => H+-c0 + IDP-c0 + alpha-D-Glucose 6-phosphate-c0 | cytosol | 2.7.1.1, 2.7.1.2 | NZ_KI912532_1_1518176_1517277 | -
ITP:D-glucose 6-phosphotransferase | ITP-c0 + beta-D-Glucose => H+-c0 + IDP-c0 + beta-D-Glucose 6-phosphate-c0 | cytosol | 2.7.1.1, 2.7.1.2 | NZ_KI912532_1_1518176_1517277 | -
ATP:D-fructose 6-phosphotransferase | ATP-c0 + D-Fructose-c0 => H+-c0 + ADP-c0 + beta-D-Fructose 6-phosphate-c0 | cytosol | 2.7.1.4 | NZ_KI912532_1_1518176_1517277 or NZ_KI912532_1_839601_840488 | -
ITP:D-fructose 6-phosphotransferase | ITP-c0 + D-Fructose-c0 => H+-c0 + IDP-c0 + beta-D-Fructose 6-phosphate-c0 | cytosol | 2.7.1.1, 2.7.1.2 | NZ_KI912532_1_1518176_1517277 | -
D-Ribose 1,5-phosphomutase | Ribose 1-phosphate-c0 <=> alpha-D-Ribose 5-phosphate-c0 | cytosol | 5.4.2.2, 2.7.5.1 | NZ_KI912532_1_3613398_3614762 | -
dATP:D-glucose 6-phosphotransferase | dATP-c0 + alpha-D-Glucose-c0 => H+-c0 + dADP-c0 + alpha-D-Glucose 6-phosphate-c0 | cytosol | 2.7.1.1, 2.7.1.2 | NZ_KI912532_1_1518176_1517277 | -
dATP:D-glucose 6-phosphotransferase | dATP-c0 + beta-D-Glucose => H+-c0 + dADP-c0 + beta-D-Glucose 6-phosphate-c0 | cytosol | 2.7.1.1, 2.7.1.2 | NZ_KI912532_1_1518176_1517277 | -
dATP:D-fructose 6-phosphotransferase | D-Fructose-c0 + dATP-c0 => H+-c0 + dADP-c0 + beta-D-Fructose 6-phosphate-c0 | cytosol | 2.7.1.1, 2.7.1.2 | NZ_KI912532_1_1518176_1517277 | -
ATP:D-mannose 6-phosphotransferase | ATP-c0 + ALPHA-D-MANNOSE => H+-c0 + ADP-c0 + D-mannose-6-phosphate-c0 | cytosol | 2.7.1.1, 2.7.1.2 | NZ_KI912532_1_1518176_1517277 | -
ATP:D-mannose 6-phosphotransferase | ATP-c0 + beta-D-Mannose => H+-c0 + ADP-c0 + D-mannose-6-phosphate-c0 | cytosol | 2.7.1.1, 2.7.1.2 | NZ_KI912532_1_1518176_1517277 | -
ITP:D-mannose 6-phosphotransferase | ITP-c0 + ALPHA-D-MANNOSE => H+-c0 + IDP-c0 + D-mannose-6-phosphate-c0 | cytosol | 2.7.1.1, 2.7.1.2 | NZ_KI912532_1_1518176_1517277 | -
ITP:D-mannose 6-phosphotransferase | ITP-c0 + beta-D-Mannose => H+-c0 + IDP-c0 + D-mannose-6-phosphate-c0 | cytosol | 2.7.1.1, 2.7.1.2 | NZ_KI912532_1_1518176_1517277 | -
dATP:D-mannose 6-phosphotransferase | dATP-c0 + ALPHA-D-MANNOSE => H+-c0 + D-mannose-6-phosphate-c0 + dADP-c0 | cytosol | 2.7.1.1, 2.7.1.2 | NZ_KI912532_1_1518176_1517277 | -
dATP:D-mannose 6-phosphotransferase | dATP-c0 + beta-D-Mannose => H+-c0 + D-mannose-6-phosphate-c0 + dADP-c0 | cytosol | 2.7.1.1, 2.7.1.2 | NZ_KI912532_1_1518176_1517277 | -
ATP:alpha-D-glucose 6-phosphotransferase | ATP-c0 + alpha-D-Glucose-c0 => H+-c0 + ADP-c0 + alpha-D-Glucose 6-phosphate-c0 | cytosol | 2.7.1.1, 2.7.1.2 | NZ_KI912532_1_1518176_1517277 | -
ATP:D-glucosamine 6-phosphotransferase | ATP-c0 + beta-D-Glucosamine => H+-c0 + ADP-c0 + D-Glucosamine phosphate-c0 | cytosol | 2.7.1.1, 2.7.1.2 | NZ_KI912532_1_1518176_1517277 | -
ITP:D-glucosamine 6-phosphotransferase | ITP-c0 + beta-D-Glucosamine => H+-c0 + IDP-c0 + D-Glucosamine phosphate-c0 | cytosol | 2.7.1.1, 2.7.1.2 | NZ_KI912532_1_1518176_1517277 | -
dATP:D-glucosamine 6-phosphotransferase | dATP-c0 + beta-D-Glucosamine => H+-c0 + D-Glucosamine phosphate-c0 + dADP-c0 | cytosol | 2.7.1.1, 2.7.1.2 | NZ_KI912532_1_1518176_1517277 | -
ATP:D-fructose 6-phosphotransferase | ATP-c0 + beta-D-Fructose-c0 => H+-c0 + ADP-c0 + beta-D-Fructose 6-phosphate-c0 | cytosol | 2.7.1.4 | NZ_KI912532_1_1518176_1517277 or NZ_KI912532_1_839601_840488 | -
R06185 | Phosphate-c0 + Dextrin-c0 => Glucose-1-phosphate-c0 + Amylose | cytosol | 2.4.1.1 | NZ_KI912532_1_1508527_1506422 | -

Genes: NZ_KI912532_1_1518176_1517277, NZ_KI912532_1_839601_840488, NZ_KI912532_1_3613398_3614762, NZ_KI912532_1_1508527_1506422